# Folate biosynthesis - Flavobacterium psychrophilum FPG101
KEGG pathway fpy00790
Organism: Flavobacterium psychrophilum FPG101 (Prokaryotes > Bacteria > Bacteroidota > Flavobacterium)
Projected from a reference pathway through KEGG orthologs, so not all of it need apply to this organism.
Class: Metabolism > Metabolism of cofactors and vitamins

## Tetrahydrofolate biosynthesis, GTP => THF (module M00126, partly present)
1) GTP => Formamidopyrimidine nucleoside triphosphate. GTP + H2O <=> Formamidopyrimidine nucleoside triphosphate (R00428, EC 3.5.4.16). Catalysed by GTP cyclohydrolase IA: FPG101_08400, FPG101_08615.
2) Formamidopyrimidine nucleoside triphosphate => 2,5-Diaminopyrimidine nucleoside triphosphate. Formamidopyrimidine nucleoside triphosphate + H2O <=> 2,5-Diaminopyrimidine nucleoside triphosphate + Formate (R05046, EC 3.5.4.16). Catalysed by GTP cyclohydrolase IA: FPG101_08400, FPG101_08615.
3) 2,5-Diaminopyrimidine nucleoside triphosphate <=> 2,5-Diamino-6-(5'-triphosphoryl-3',4'-trihydroxy-2'-oxopentyl)-amino-4-oxopyrimidine (R05048, EC 3.5.4.16). Catalysed by GTP cyclohydrolase IA: FPG101_08400, FPG101_08615.
4) 2,5-Diamino-6-(5'-triphosphoryl-3',4'-trihydroxy-2'-oxopentyl)-amino-4-oxopyrimidine => 7,8-Dihydroneopterin 3'-triphosphate. 7,8-Dihydroneopterin 3'-triphosphate + H2O <=> 2,5-Diamino-6-(5'-triphosphoryl-3',4'-trihydroxy-2'-oxopentyl)-amino-4-oxopyrimidine (R04639, EC 3.5.4.16). Catalysed by GTP cyclohydrolase IA: FPG101_08400, FPG101_08615.
5) 7,8-Dihydroneopterin 3'-triphosphate => Dihydroneopterin phosphate. Reaction R04638. No gene is listed for this step.
6) Dihydroneopterin phosphate => 7,8-Dihydroneopterin. Reaction R04621. No gene is listed for this step.
7) 7,8-Dihydroneopterin => 6-(Hydroxymethyl)-7,8-dihydropterin. 7,8-Dihydroneopterin <=> Glycolaldehyde + 6-(Hydroxymethyl)-7,8-dihydropterin (R03504, EC 4.1.2.25). Catalysed by 7,8-dihydroneopterin aldolase/epimerase/oxygenase: FPG101_00025.
8) 6-(Hydroxymethyl)-7,8-dihydropterin => 6-Hydroxymethyl-7,8-dihydropterin diphosphate. Reaction R03503. No gene is listed for this step.
9) From the product of step 7: 6-(Hydroxymethyl)-7,8-dihydropterin => Dihydropteroate. 6-(Hydroxymethyl)-7,8-dihydropterin + 4-Aminobenzoate <=> Dihydropteroate + H2O (R03066, EC 2.5.1.15). Catalysed by dihydropteroate synthase: FPG101_09440.
10) From the product of step 8: 6-Hydroxymethyl-7,8-dihydropterin diphosphate => Dihydropteroate. 6-Hydroxymethyl-7,8-dihydropterin diphosphate + 4-Aminobenzoate <=> Diphosphate + Dihydropteroate (R03067, EC 2.5.1.15). Catalysed by dihydropteroate synthase: FPG101_09440.
11) Dihydropteroate => Dihydrofolate. ATP + Dihydropteroate + L-Glutamate <=> ADP + Orthophosphate + Dihydrofolate (R02237, EC 6.3.2.12, 6.3.2.17). Catalysed by dihydrofolate synthase / folylpolyglutamate synthase: FPG101_08915.
12) Dihydrofolate <=> Tetrahydrofolate. Tetrahydrofolate + NAD+ <=> Dihydrofolate + NADH + H+ (R00936, EC 1.5.1.3). Catalysed by dihydrofolate reductase: FPG101_01815. Alternatively: Tetrahydrofolate + NADP+ <=> Dihydrofolate + NADPH + H+ (R00939, EC 1.5.1.3). Catalysed by dihydrofolate reductase: FPG101_01815.

## PreQ1 biosynthesis, GTP => 7-Aminomethyl-7-deazaguanine (module M00988, partly present)
1) GTP => Formamidopyrimidine nucleoside triphosphate. Reaction R00428 (FPG101_08400, FPG101_08615), as in step 1 of module M00126.
2) Formamidopyrimidine nucleoside triphosphate => 2,5-Diaminopyrimidine nucleoside triphosphate. Reaction R05046 (FPG101_08400, FPG101_08615), as in step 2 of module M00126.
3) 2,5-Diaminopyrimidine nucleoside triphosphate => 2,5-Diamino-6-(5'-triphosphoryl-3',4'-trihydroxy-2'-oxopentyl)-amino-4-oxopyrimidine. Reaction R05048 (FPG101_08400, FPG101_08615), as in step 3 of module M00126.
4) 2,5-Diamino-6-(5'-triphosphoryl-3',4'-trihydroxy-2'-oxopentyl)-amino-4-oxopyrimidine => 7,8-Dihydroneopterin 3'-triphosphate. Reaction R04639 (FPG101_08400, FPG101_08615), as in step 4 of module M00126.
5) 7,8-Dihydroneopterin 3'-triphosphate => 6-Carboxy-5,6,7,8-tetrahydropterin. 7,8-Dihydroneopterin 3'-triphosphate + H2O <=> 6-Carboxy-5,6,7,8-tetrahydropterin + Acetaldehyde + Triphosphate (R09959, EC 4.1.2.50). Catalysed by 6-pyruvoyltetrahydropterin/6-carboxytetrahydropterin synthase: FPG101_04955, FPG101_11875.
6) 6-Carboxy-5,6,7,8-tetrahydropterin => 7-Carboxy-7-carbaguanine. 6-Carboxy-5,6,7,8-tetrahydropterin <=> 7-Carboxy-7-carbaguanine + Ammonia (R10002, EC 4.3.99.3). Catalysed by 7-carboxy-7-deazaguanine synthase: FPG101_11600.
7) 7-Carboxy-7-carbaguanine => 7-Cyano-7-carbaguanine. Reaction R09978. No gene is listed for this step.
8) 7-Cyano-7-carbaguanine => 7-Aminomethyl-7-carbaguanine. Reaction R07605. No gene is listed for this step.

## Further reactions
* GTP => 2,5-Diamino-6-(5-phospho-D-ribosylamino)pyrimidin-4(3H)-one. GTP + 4 H2O <=> Formate + 2,5-Diamino-6-(5-phospho-D-ribosylamino)pyrimidin-4(3H)-one + 2 Orthophosphate (R00425, EC 3.5.4.25). Catalysed by 3,4-dihydroxy 2-butanone 4-phosphate synthase / GTP cyclohydrolase II: FPG101_05995.
* 7,8-Dihydroneopterin 3'-triphosphate => 6-Pyruvoyltetrahydropterin. 7,8-Dihydroneopterin 3'-triphosphate <=> 6-Pyruvoyltetrahydropterin + Triphosphate (R04286, EC 4.2.3.12). Catalysed by 6-pyruvoyltetrahydropterin/6-carboxytetrahydropterin synthase: FPG101_04955, FPG101_11875.
* 7,8-Dihydroneopterin => 7,8-Dihydroxanthopterin. 7,8-Dihydroneopterin + Oxygen <=> 7,8-Dihydroxanthopterin + Formate + Glycolaldehyde (R11037, EC 1.13.11.81). Catalysed by 7,8-dihydroneopterin aldolase/epimerase/oxygenase: FPG101_00025.
* 7,8-Dihydroneopterin <=> 7,8-Dihydromonapterin (R11073, EC 5.1.99.8). Catalysed by 7,8-dihydroneopterin aldolase/epimerase/oxygenase: FPG101_00025.
* Dihydrofolate <=> Folate. Dihydrofolate + NAD+ <=> Folate + NADH + H+ (R02235, EC 1.5.1.3). Catalysed by dihydrofolate reductase: FPG101_01815.
* Folate => Tetrahydrofolate. Tetrahydrofolate + 2 NAD+ <=> Folate + 2 NADH + 2 H+ (R00937, EC 1.5.1.3). Catalysed by dihydrofolate reductase: FPG101_01815.
* Tetrahydrofolate <=> THF-L-glutamate. ATP + Tetrahydrofolate + L-Glutamate <=> ADP + Orthophosphate + THF-L-glutamate (R00942, EC 6.3.2.17). Catalysed by dihydrofolate synthase / folylpolyglutamate synthase: FPG101_08915.
* Folate => Tetrahydrofolate. Tetrahydrofolate + 2 NADP+ <=> Folate + 2 NADPH + 2 H+ (R00940, EC 1.5.1.3). Catalysed by dihydrofolate reductase: FPG101_01815.
* Dihydrofolate <=> Folate. Dihydrofolate + NADP+ <=> Folate + NADPH + H+ (R02236, EC 1.5.1.3). Catalysed by dihydrofolate reductase: FPG101_01815.
* Tetrahydrobiopterin => 4a-Hydroxytetrahydrobiopterin. L-Phenylalanine + Tetrahydrobiopterin + Oxygen <=> L-Tyrosine + 4a-Hydroxytetrahydrobiopterin (R07211, EC 1.14.16.1). Catalysed by phenylalanine-4-hydroxylase: FPG101_04090.
* 7,8-Dihydrobiopterin => Tetrahydrobiopterin. Tetrahydrobiopterin + NADP+ <=> 7,8-Dihydrobiopterin + NADPH + H+ (R11765, EC 1.5.1.3). Catalysed by dihydrofolate reductase: FPG101_01815.
* Chorismate => 4-Amino-4-deoxychorismate. Chorismate + L-Glutamine <=> 4-Amino-4-deoxychorismate + L-Glutamate (R01716, EC 2.6.1.85). Catalysed by para-aminobenzoate synthetase component I: FPG101_05810.
* THF-polyglutamate <=> THF-polyglutamate. ATP + THF-polyglutamate(n) + L-Glutamate <=> ADP + Orthophosphate + THF-polyglutamate(n+1) (R04241, EC 6.3.2.17). Catalysed by dihydrofolate synthase / folylpolyglutamate synthase: FPG101_08915.
